Pathway: Monobactam biosynthesis - Saccharolobus islandicus M.16.27
KEGG pathway sim00261
Organism: Saccharolobus islandicus M.16.27 (Prokaryotes > Archaea > Thermoproteota > Saccharolobus)
Genes are placed on KEGG's reference pathway by orthology. The organism may not use every step.
Class: Metabolism > Biosynthesis of other secondary metabolites

[Reactions]
- L-Aspartate => 4-Phospho-L-aspartate. ATP + L-Aspartate <=> ADP + 4-Phospho-L-aspartate (R00480, EC 2.7.2.4). Catalysed by aspartate kinase: M1627_1391.
- Sulfate => Adenylyl sulfate. ATP + Sulfate <=> Diphosphate + Adenylyl sulfate (R00529, EC 2.7.7.4). Catalysed by sulfate adenylyltransferase: M1627_2493.
- Pyruvate + L-Aspartate 4-semialdehyde => (2S,4S)-4-Hydroxy-2,3,4,5-tetrahydrodipicolinate. L-Aspartate 4-semialdehyde + Pyruvate <=> (2S,4S)-4-Hydroxy-2,3,4,5-tetrahydrodipicolinate + H2O (R10147, EC 4.3.3.7). Catalysed by 4-hydroxy-tetrahydrodipicolinate synthase: M1627_2370, M1627_0084.

[Other genes on the map]
- M1627_1392: aspartate-semialdehyde dehydrogenase [K00133; EC 1.2.1.11]
